One subsystem of iCTB278 (ssbio/c_trachomatis), a genome-scale metabolic model of an organism or community that the file does not name: 6 reactions and 3 genes.
The model file names no subsystems; reactions are grouped by the subsystem or pathway that their identifiers have in BiGG, VMH, KEGG or MetaCyc, so a group may be only a fragment of its pathway.

1. ATP:alpha-D-glucose-1-phosphate adenylyltransferase, EC 2.7.7.27
   ATP + Glucose-1-phosphate -> PPi + ADPglucose  (cytosol)
   Genes: CTL0750

2. Maltodextrin glucosidase (maltotriose), EC 2.4.1.8, 3.2.1.20
   H2O + Amylotriose -> D-Glucose + Maltose  (cytosol)

3. Amylomaltase (maltotetraose), EC 2.4.1.8, 2.4.1.25, 4.2.1.131, 3.2.1.20
   Maltose + Maltotetraose <-> D-Glucose + Maltopentaose  (cytosol)
   Genes: CTL0342

4. Maltose:phosphate 1-beta-D-glucosyltransferase, EC 2.4.1.8
   Phosphate + Maltose <-> D-Glucose + beta-D-Glucose 1-phosphate  (cytosol)
   Genes: CTL0500

5. Amylomaltase (maltopentaose), EC 2.4.1.8, 2.4.1.25, 4.2.1.131, 3.2.1.20
   Maltose + Maltopentaose <-> D-Glucose + Maltohexaose  (cytosol)
   Genes: CTL0342

6. Amylomaltase (maltotriose), EC 2.4.1.8, 2.4.1.25, 4.2.1.131, 3.2.1.20
   Maltose + Amylotriose <-> D-Glucose + Maltotetraose  (cytosol)
   Genes: CTL0342

Genes: CTL0342, CTL0750, CTL0500

Subsystem: Starch and sucrose metabolism